One subsystem of Lactobacillus reuteri MM4-1A (Tjmoutinho/Lactobacillus), a genome-scale metabolic model of Limosilactobacillus reuteri MM4-1A: 12 reactions and 14 genes.
The model file names no subsystems; reactions are grouped by the subsystem or pathway that their identifiers have in BiGG, VMH, KEGG or MetaCyc, so a group may be only a fragment of its pathway.

- ATP + L-Aspartate <=> ADP + 4-Phospho-L-aspartate in the cytosol. ATP:L-aspartate 4-phosphotransferase (EC 2.7.2.4), encoded by 548485_._3_._peg_._1005.
- NADPH + H+ + 4-Phospho-L-aspartate => NADP + Phosphate + L-Aspartate4-semialdehyde in the cytosol. L-Aspartate-4-semialdehyde:NADP+ oxidoreductase (phosphorylating) (EC 1.2.1.11), encoded by 548485_._3_._peg_._1012 or 548485_._3_._peg_._1012.
- ATP + Glycerate <=> ADP + H+ + 3-Phosphoglycerate in the cytosol. ATP:(R)-glycerate 3-phosphotransferase (EC 2.7.1.31), encoded by 548485_._3_._peg_._1016.
- NADP + Choline <=> NADPH + H+ + Betaine aldehyde in the cytosol. rxn12191 (EC 1.1.1.-, 1.1.1.1), encoded by 548485_._3_._peg_._1694 or 548485_._3_._peg_._673 or 548485_._3_._peg_._730 or 548485_._3_._peg_._769.
- NAD + Choline <=> NADH + H+ + Betaine aldehyde in the cytosol. choline dehydrogenase (EC 1.1.1.1), encoded by 548485_._3_._peg_._1694 or 548485_._3_._peg_._673 or 548485_._3_._peg_._730 or 548485_._3_._peg_._769.
- H2O + Cystathionine => NH3 + L-Cysteine + 2-Oxobutyrate in the cytosol. L-cystathionine cysteine-lyase (deaminating; 2-oxobutanoate-forming) (EC 4.4.1.1), encoded by 548485_._3_._peg_._1723.
- L-Serine + H+ + H2S <=> H2O + L-Cysteine in the cytosol. L-serine hydro-lyase (adding hydrogen sulfide, L-cysteine-forming) (EC 4.2.1.22), encoded by 548485_._3_._peg_._710.
- Glycine + Acetaldehyde => L-Threonine in the cytosol. L-threonine acetaldehyde-lyase (glycine-forming) (EC 4.1.2.5), no gene assigned.
- L-Serine => NH3 + Pyruvate in the cytosol. L-serine ammonia-lyase (EC 4.2.1.13, 4.3.1.17, 4.3.1.19), encoded by 548485_._3_._peg_._925 and 548485_._3_._peg_._926.
- H2O + Glycine + 5-10-Methylenetetrahydrofolate <=> L-Serine + Tetrahydrofolate in the cytosol. 5,10-Methylenetetrahydrofolate:glycine hydroxymethyltransferase (EC 2.1.2.1), encoded by 548485_._3_._peg_._631.
- L-Serine + Indoleglycerol phosphate => H2O + L-Tryptophan + Glyceraldehyde3-phosphate in the cytosol. L-serine hydro-lyase [adding 1-C-(indol-3-yl)glycerol 3-phosphate; L-tryptophan and glyceraldehyde-3-phosphate-forming] (EC 4.2.1.20), encoded by 548485_._3_._peg_._138.
- Tetrahydrofolate + S-Aminomethyldihydrolipoylprotein => NH3 + 5-10-Methylenetetrahydrofolate + Dihydrolipolprotein in the cytosol. S-aminomethyldihydrolipoylprotein:(6S)-tetrahydrofolate aminomethyltransferase (ammonia-forming) (EC 2.1.2.10), encoded by 548485_._3_._peg_._6.

Subsystem: Glycine, serine and threonine metabolism